# Cardiolipin Biosynthesis CL(i-13:0/i-16:0/a-13:0/a-17:0) (SMP0058208, PW059133)

Organism: Homo sapiens
Category: Metabolite Pathway / Disease

## Description
Cardiolipin (CL) is an important component of the inner mitochondrial membrane where it constitutes about 20% of the total lipid composition. It is essential for the optimal function of numerous enzymes that are involved in mitochondrial energy metabolism. (Wikipedia) Cardiolipin biosynthesis occurs mainly in the mitochondria, but there also exists an alternative synthesis route for CDP-diacylglycerol that takes place in the endoplasmic reticulum. This second route may supplement this pathway. All membrane-localized enzymes are coloured dark green in the image. First, dihydroxyacetone phosphate (or glycerone phosphate) from glycolysis is used by the cytosolic enzyme glycerol-3-phosphate dehydrogenase [NAD(+)] to synthesize sn-glycerol 3-phosphate. Second, the mitochondrial outer membrane enzyme glycerol-3-phosphate acyltransferase esterifies an acyl-group to the sn-1 position of sn-glycerol 3-phosphate to form 1-acyl-sn-glycerol 3-phosphate (lysophosphatidic acid or LPA). Third, the enzyme 1-acyl-sn-glycerol-3-phosphate acyltransferase converts LPA into phosphatidic acid (PA or 1,2-diacyl-sn-glycerol 3-phosphate) by esterifying an acyl-group to the sn-2 position of the glycerol backbone. PA is then transferred to the inner mitochondrial membrane to continue cardiolipin synthesis. Fourth, magnesium-dependent phosphatidate cytidylyltransferase catalyzes the conversion of PA into CDP-diacylglycerol. Fifth, CDP-diacylglycerol--glycerol-3-phosphate 3-phosphatidyltransferase synthesizes phosphatidylglycerophosphate (PGP). Sixth, phosphatidylglycerophosphatase and protein-tyrosine phosphatase dephosphorylates PGP to form phosphatidylglycerol (PG). Last, cardiolipin synthase catalyzes the synthesis of cardiolipin by transferring a phosphatidyl group from a second CDP-diacylglycerol to PG. It requires a divalent metal cation cofactor. Newly synthesized cardiolipins undergo remodeling, a process carried out by the enzyme tafazzin. A mutated tafazzin gene disrupts this post-synthetic remodeling and causes Barth syndrome (BTHS), an X-linked human disease (PMID: 16973164). BTHS patients seem to lack acyl specificity and consequently, many potential cardiolipin species can exist (PMID: 16226238).

## Reactions and transport
1. NADH + Dihydroxyacetone phosphate + Hydrogen Ion => NAD + Glycerol 3-phosphate; catalysed by Glycerol-3-phosphate dehydrogenase [NAD(+)], cytoplasmic (GPD1)
2. Isotridecanoyl-CoA + Glycerol 3-phosphate => Coenzyme A + LPA(i-13:0/0:0); catalysed by Glycerol-3-phosphate acyltransferase 1, mitochondrial (GPAM)
3. LPA(i-13:0/0:0) + Isohexadecanoyl-CoA => Coenzyme A + PA(i-13:0/i-16:0); catalysed by 1-acyl-sn-glycerol-3-phosphate acyltransferase epsilon (AGPAT5)
4. PA(i-13:0/i-16:0) + Cytidine triphosphate => CDP-DG(i-13:0/i-16:0) + Pyrophosphate; catalysed by Phosphatidate cytidylyltransferase 2 (CDS2); EC 2.7.7.41
5. CDP-DG(i-13:0/i-16:0) + Glycerol 3-phosphate => Cytidine monophosphate + PGP(i-13:0/i-16:0); catalysed by CDP-diacylglycerol--glycerol-3-phosphate 3-phosphatidyltransferase, mitochondrial (PGS1); EC 2.7.8.5
6. Water + PGP(i-13:0/i-16:0) => PG(i-13:0/i-16:0) + Phosphate; catalysed by Phosphatidylglycerophosphatase and protein-tyrosine phosphatase 1 (PTPMT1)
7. PG(i-13:0/i-16:0) + CDP-DG(a-13:0/a-17:0) => Cytidine monophosphate + CL(i-13:0/i-16:0/a-13:0/a-17:0); catalysed by Cardiolipin synthase (CRLS1)

## Linked pathways
Glycolysis via Dihydroxyacetone phosphate

## Proteins
Phosphatidate cytidylyltransferase 2 (CDS2, O95674); Cardiolipin synthase (CRLS1, Q9UJA2); CDP-diacylglycerol--glycerol-3-phosphate 3-phosphatidyltransferase, mitochondrial (PGS1, Q32NB8); Glycerol-3-phosphate acyltransferase 1, mitochondrial (GPAM, Q9HCL2); Glycerol-3-phosphate dehydrogenase [NAD(+)], cytoplasmic (GPD1, P21695); Phosphatidylglycerophosphatase and protein-tyrosine phosphatase 1 (PTPMT1, Q8WUK0); 1-acyl-sn-glycerol-3-phosphate acyltransferase epsilon (AGPAT5, Q9NUQ2)

## Metabolites
CDP-DG(a-13:0/a-17:0); CDP-DG(i-13:0/i-16:0); CL(i-13:0/i-16:0/a-13:0/a-17:0); Coenzyme A; Cytidine monophosphate; Cytidine triphosphate; Dihydroxyacetone phosphate; Glycerol 3-phosphate; Hydrogen Ion; Isohexadecanoyl-CoA; Isotridecanoyl-CoA; LPA(i-13:0/0:0); NAD; NADH; PA(i-13:0/i-16:0); PG(i-13:0/i-16:0); PGP(i-13:0/i-16:0); Phosphate; Pyrophosphate; Water

## References
PMID 16678169, PMID 21173190, PMID 22409430, PMID 18238778, PMID 16460752, PMID 24549054, PMID 7772607, PMID 14702039, PMID 17974005